1127696.149 (emmamglass/ProbioticsAndWomensHealth), a genome-scale metabolic model of Porphyromonas catoniae F0037: subsystems with one or two reactions
The model file names no subsystems; reactions are grouped by the subsystem or pathway that their identifiers have in BiGG, VMH, KEGG or MetaCyc, so a group may be only a fragment of its pathway.
Identifiers like afn:Acfer_0191 are KEGG genes, often of other species, which seem to stand in for this genome's matching genes.

1. FMNH2:NAD+ oxidoreductase, EC 1.5.1.-, 1.5.1.29, 1.5.1.39
   FMNH2 + NAD ⇌ FMN + NADH + H+  (cytosol)
   Genes: afn:Acfer_0191 or psil:PMA3_18105 or bsq:B657_03860
2. FMN reductase, EC 1.5.1.-, 1.5.1.29, 1.5.1.38
   NADPH + FMN + H+ ⇌ NADP + FMNH2  (cytosol)
   Genes: afn:Acfer_0191 or bsq:B657_03860
Subsystem: Butirosin and neomycin biosynthesis

1. N-Acetyl-D-galactosaminyl-(N-acetylneuraminyl)-D-galactosyl-D- glucosylceramide N-acetylhexosaminohydrolase, EC 3.2.1.52
   GM2 + H2O ⇌ N-Acetyl-beta-D-galactosamine + GM3  (cytosol)
   Genes: pdi:BDI_0665 or pgt:PGTDC60_0040 or sor:SOR_1642 or gdj:Gdia_1396 or fls:GLV81_17580
Subsystem: Glycosphingolipid biosynthesis - ganglio series

1. ALAR, EC 5.1.1.1
   L-Alanine ⇌ D-Alanine  (cytosol)
   Genes: aps:CFPG_122
2. ALAALAr, EC 6.3.2.4
   2 D-Alanine + ATP → ADP + Phosphate + H+ + Ala-Ala  (cytosol)
   Genes: hhy:Halhy_2387 or pgi:PG_0729
Subsystem: D-Alanine metabolism

1. 3-Ketolactose Hydrolase, EC 3.2.1.23
   3-Ketolactose + H2O ⇌ beta-D-Glucose + 3-Keto-beta-D-galactose  (cytosol)
   Genes: bpla:bpln_1g01160 or bfs:BF9343_0156 or alus:STSP2_02529 or bhf:C3V43_08715 or parc:CI960_14985 or fgi:OP10G_3150 or orh:Ornrh_0591
Subsystem: lactose degradation II

1. Cmp-3-Deoxy-D-Manno-Oct-2-Ulosonate:(Kdo)2-Lipid Iva 3-Deoxy-D-Manno-Oct-2-Ulosonate Transferase [(2->8) Glycosidic Bond-Forming], EC 2.4.99.14
   CMP-KDO + kdo2-lipid iva ⇌ Kdo3-lipid IVA + CMP + H+  (cytosol)
   Genes: pgn:PGN_0544
Subsystem: Kdo transfer to lipid IVA III (Chlamydia)

1. Phosphonoacetate phosphonohydrolase, EC 3.11.1.2
   Fosfonet + H2O → Acetate + Phosphate + H+  (cytosol)
   Genes: smaz:LH19_15825
Subsystem: Phosphonate and phosphinate metabolism

1. 1-deoxy-1-imino-D-erythrose 4-phosphate synthase, EC 2.2.1.1
   ribose-5-phosphate + Aminofructose 6-phosphate ⇌ Iminoerythrose 4-phosphate + Sedoheptulose7-phosphate  (cytosol)
   Genes: pgi:PG_1748
Subsystem: Biosynthesis of ansamycins

1. Transketolase, Putative, EC 2.2.1.1
   D-fructose-6-phosphate + Glyceraldehyde3-phosphate ⇌ D-Erythrose4-phosphate + D-Xylulose5-phosphate  (cytosol)
   Genes: pgi:PG_1748
2. Sedoheptulose 1,7-Bisphosphate D-Glyceraldehyde-3-Phosphate-Lyase, EC 4.1.2.-, 4.1.2.13
   Glycerone-phosphate + D-Erythrose4-phosphate ⇌ Sedoheptulose 1,7-bisphosphate  (cytosol)
   Genes: ald:GFH31_07150
Subsystem: Carbon fixation in photosynthetic organisms

1. Acetyl-Coa:Phosphate Acetyltransferase, EC 2.3.1.8
   Acetyl-CoA + Phosphate ⇌ Acetylphosphate + CoA  (cytosol)
   Genes: tfo:BFO_1346
2. Acetate Kinase (Ec:2.7.2.1), EC 2.7.2.15
   ATP + Acetate ⇌ ADP + Acetylphosphate  (cytosol)
   Genes: bun:Bun01g_03390
Subsystem: Taurine and hypotaurine metabolism

1. Trichloroethanol:NAD+ oxidoreductase, EC 1.1.1.1
   Chloral hydrate + NADH + H+ ⇌ Trichloroethanol + H2O + NAD  (cytosol)
   Genes: tmo:TMO_b0416
Subsystem: Metabolism of xenobiotics by cytochrome P450

1. cis-3-Chloro-2-propene-1-ol:NAD+ oxidoreductase, EC 1.1.1.1
   cis-3-Chloro-2-propene-1-ol + NAD ⇌ cis-3-Chloroallyl aldehyde + NADH + H+  (cytosol)
   Genes: tmo:TMO_b0416
2. Reduced Ferredoxin:Acetylene Oxidoreductase (Atp-Hydrolysing), EC 1.18.6.1
   Ethyne + H2O + ATP + H+ + Reducedferredoxin ⇌ Ethylene + ADP + Phosphate + Oxidizedferredoxin  (cytosol)
   Genes: blab:EYS05_10025
Subsystem: Chloroalkane and chloroalkene degradation

1. Alcohol:Nad+ Oxidoreductase, EC 1.1.1.1
   (2-Naphthyl)methanol + NAD ⇌ 2-Naphthaldehyde + NADH + H+  (cytosol)
   Genes: tmo:TMO_b0416
2. 1-Hydroxymethylnaphthalene:Nad+ Oxidoreductase, EC 1.1.1.1
   1-Naphthalenemethanol + NAD ⇌ 1-Naphthaldehyde + NADH + H+  (cytosol)
   Genes: tmo:TMO_b0416
Subsystem: Naphthalene degradation

1. primary_alcohol:NAD+ oxidoreductase, EC 1.1.1.1, 1.1.1.71
   1-Alcohol + NAD ⇌ RCHO + NADH + H+  (cytosol)
   Genes: tmo:TMO_b0416
Subsystem: Fatty Acid Degradation

1. Retinol Dehydrogenase, EC 1.1.1.1, 1.1.1.105
   Retinol + NAD ⇌ Retinal + NADH + H+  (cytosol)
   Genes: tmo:TMO_b0416
Subsystem: Retinol metabolism

1. Pyruvate Dehydrogenase, EC 1.2.1.-, 1.2.1.M10, 1.2.4.1
   NAD + CoA + Pyruvate ⇌ NADH + CO2 + Acetyl-CoA  (cytosol)
   Genes: pmuc:ING2E5A_1489 or pet:PEIBARAKI_5469 or pbt:ING2E5B_1728 or pmuc:ING2E5A_1492 or pcag:NCTC12856_00578
Subsystem: pyruvate fermentation to acetate and lactate I

1. L-Gulono-1,4-lactone lactonohydrolase, EC 3.1.1.17, 3.1.1.25
   L-Gulonolactone + H2O ⇌ Gulonate + H+  (cytosol)
   Genes: psl:Psta_4204
2. L-ascorbate 6-phosphate lactonase, EC 3.1.1.-
   L-Ascorbate 6-phosphate + H2O ⇌ 3-keto-L-gulonate-6-phosphate  (cytosol)
   Genes: plen:EIM92_01785
Subsystem: Ascorbate and aldarate metabolism

1. epsilon-Caprolactone lactonohydrolase, EC 3.1.1.-, 3.1.1.17
   2-Oxepanone + H2O → 6-Hydroxyhexanoate + H+  (cytosol)
   Genes: psl:Psta_4204
Subsystem: Caprolactam degradation

1. GLUTAMIDOTRANS-RXN, EC 2.4.2.-, 4.1.3.-, 4.3.2.10
   phosphoribulosylformimino-AICAR-phosphate + L-Glutamine → D-erythro-imidazol-glycerol-phosphate + L-Glutamate + H+ + AICAR  (cytosol)
   Genes: rsy:RSUY_05230
Subsystem: Histidine metabolism

1. 2-Aminomuconate Aminohydrolase, EC 3.5.99.5
   o-Aminomuconate + H2O → 4-Oxalocrotonate + NH3  (cytosol)
   Genes: pmex:H4W19_03330
2. Indole Acetamide Hydrolase, EC 3.5.1.4
   Indole-3-acetamide + H2O → Indoleacetate + NH3  (cytosol)
   Genes: vei:Veis_0353 or lagg:B0E33_10030
Subsystem: Tryptophan metabolism

1. Cephalosporin-C acetylhdrolase, EC 3.1.1.41
   Cephalosporin C + H2O ⇌ Deacetylcephalosporin C + Acetate + H+  (cytosol)
   Genes: bgy:BGLY_0386
Subsystem: Penicillin and cephalosporin biosynthesis

1. L-Aspartate 1-Carboxy-Lyase (Beta-Alanine-Forming), EC 4.1.1.11, 4.1.1.15
   L-Aspartate + H+ → beta-Alanine + CO2  (cytosol)
   Genes: pgi:PG_1114
2. Pantoate:Beta-Alanine Ligase (Amp-Forming), EC 6.3.2.1
   beta-Alanine + ATP + Pantoate → PAN + PPi + AMP + 2 H+  (cytosol)
   Genes: toh:BCB71_08400
Subsystem: beta-Alanine metabolism

1. 5-fluoromuconolactone lactonohydrolase, EC 3.1.1.45
   5-Fluoromuconolactone + H2O ⇌ F- + 2 H+ + Maleylacetate  (cytosol)
   Genes: lgl:AO203_08880 or thc:TCCBUS3UF1_17280 or thu:AC731_017225
2. 4-fluoromuconolactone lactonohydrolase, EC 3.1.1.45
   4-Fluoromuconolactone + H2O ⇌ 2 H+ + F- + Maleylacetate  (cytosol)
   Genes: lgl:AO203_08880 or thc:TCCBUS3UF1_17280 or thu:AC731_017225
Subsystem: Fluorobenzoate degradation

1. D-Arabinose-5-Phosphate Aldose-Ketose-Isomerase, EC 5.3.1.13
   D-Ribulose5-phosphate ⇌ D-Arabinose5-phosphate  (cytosol)
   Genes: pgn:PGN_2034
Subsystem: superpathway of (Kdo)2-lipid A biosynthesis

1. Acrylamidase, EC 3.5.1.4
   Acrylamide + H2O → Acrylate + NH3  (cytosol)
   Genes: vei:Veis_0353 or lagg:B0E33_10030
2. rxn03704, EC 1.13.11.2
   3-Vinylcatechol + O2 → 2-Hydroxy-6-oxoocta-2,4,7-trienoate + H+  (cytosol)
   Genes: sdj:NCTC13534_00262
Subsystem: Styrene degradation

1. Acylamide aminohydrolase, EC 3.5.1.4
   Benzamide + H2O → Benzoate + NH3  (cytosol)
   Genes: vei:Veis_0353 or lagg:B0E33_10030
2. vanillin:NAD oxidoreductase, EC 1.2.1.67
   Vanillin + H2O + NAD ⇌ Vanillate + NADH + 2 H+  (cytosol)
   Genes: pstg:E8M01_18255
Subsystem: Aminobenzoate degradation

1. Estrone 3-sulfate sulfohydrolase, EC 3.1.6.1, 3.1.6.2
   Estrone 3-sulfate + H2O → Estrone + Sulfate + H+  (cytosol)
   Genes: meku:HUW50_24125
Subsystem: Steroid hormone biosynthesis

1. 2-Oxoglutarate dehydrogenase complex, EC 1.2.1.M9, 1.2.4.2, 1.8.1.4
   NAD + CoA + 2-Oxoglutarate ⇌ NADH + CO2 + Succinyl-CoA  (cytosol)
   Genes: dys:G7050_00545 or pmuc:ING2E5A_1492 or pcag:NCTC12856_00578
Subsystem: superpathway of cytosolic glycolysis (plants), pyruvate dehydrogenase and TCA cycle

1. scyllo-inositol:NADP+ oxidoreductase, EC 1.1.1.-, 1.1.1.371
   scyllo-Inositol + NADP ⇌ 2-Inosose + NADPH + H+  (cytosol)
   Genes: lmoq:LM6179_2937
Subsystem: Inositol phosphate metabolism

1. Adenylyl-Molybdopterin:Molybdate Molybdate Transferase (Amp-Forming), EC 2.10.1.1
   Molybdate + 5'-O-{[({[(5aR,8R,9aR)-2-amino-4-oxo-6-sulfanyl-7-sulfido-3,5,5a,8,9a,10-hexahydro-4H-pyrano[3,2-g]pteridin-8-yl]methoxy}phosphinato)oxy]phosphinato}adenosine + H+ ⇌ Mo-molybdopterin + H2O + AMP  (cytosol)
   Genes: iva:Isova_2221 or aai:AARI_04680
Subsystem: molybdenum cofactor biosynthesis

1. GDPmannose:dolichyl-phosphate O-beta-D-mannosyltransferase, EC 2.4.1.83
   Dolichyl phosphate + H+ + GDP-mannose ⇌ Dolichyl phosphate D-mannose + GDP  (cytosol)
   Genes: pgn:PGN_1026
Subsystem: N-Glycan biosynthesis

1. RXN-8889, EC 2.8.3.-
   4-Hydroxybutanoate + Acetyl-CoA ⇌ 4-Hydroxybutyryl-CoA + Acetate  (cytosol)
   Genes: pgi:PG_1956
Subsystem: Butanoate metabolism

1. Udp-N-Acetyl-D-Glucosamine:Undecaprenyl-Phosphate N-Acetyl-D-Glucosamine Phosphotransferase, EC 2.7.8.33
   UDP-N-acetylglucosamine + Undecaprenylphosphate ⇌ Undecaprenyl diphospho N-acetyl-glucosamine + UMP  (cytosol)
   Genes: gur:Gura_3046 or ffa:FFWV33_16615
Subsystem: enterobacterial common antigen biosynthesis

1. rxn07573, EC 1.1.1.-
   3-Oxostearoyl-CoA + NADPH + H+ ⇌ 3-Hydroxystearoyl-CoA + NADP  (cytosol)
   Genes: pcre:NCTC12858_01260
Subsystem: Biosynthesis of unsaturated fatty acids

1. Perillyl-alcohol:NAD+ oxidoreductase, EC 1.1.1.144
   Perillyl alcohol + NAD ⇌ Perillaldehyde + NADH + H+  (cytosol)
   Genes: ag:AAC25032
Subsystem: Limonene and pinene degradation

1. Carbonic acid hydro-lyase, EC 4.2.1.1
   H+ + H2CO3 ⇌ H2O + CO2  (cytosol)
   Genes: alg:AQULUS_11450
Subsystem: cyanate degradation

1. L-ribulose-5-phosphate 4-epimerase, EC 5.1.3.4
   L-ribulose-5-phosphate ⇌ D-Xylulose5-phosphate  (cytosol)
   Genes: myr:MYRA21_3191
2. UTP:alpha-D-glucose-1-phosphate uridylyltransferase, EC 2.7.7.9
   UTP + Glucose-1-phosphate ⇌ PPi + UDP-glucose  (cytosol)
Subsystem: Pentose and glucuronate interconversions

1. S-Adenosyl-L-Methionine:Caffeoyl-Coa 3-O-Methyltransferase, EC 2.1.1.104
   5-Hydroxyferuloyl-CoA + S-Adenosyl-L-methionine ⇌ Sinapoyl-CoA + S-Adenosyl-homocysteine + H+  (cytosol)
   Genes: pcre:NCTC12858_01064
Subsystem: Phenylpropanoid biosynthesis

1. 4-Methylcatechol:oxygen 2,3-oxidoreductase(decyclizing), EC 1.13.11.2
   4-Methylcatechol + O2 → 2-Hydroxy-5-methyl-cis,cis-muconic semialdehyde + H+  (cytosol)
   Genes: sdj:NCTC13534_00262
2. 3-Methylcatechol:oxygen 2,3-oxidoreductase(decyclizing), EC 1.13.11.2
   O2 + 3-Methylcatechol → 2-Hydroxy-6-oxo-hept-2,4-dienoate + H+  (cytosol)
   Genes: sdj:NCTC13534_00262
Subsystem: Xylene degradation

1. S-Methyl-5'-Thioadenosine Amidohydrolase, EC 3.5.4.31
   5-Methylthioadenosine + H2O + H+ ⇌ 5'-Deoxy-5'-methylthioinosine + NH3  (cytosol)
   Genes: pcre:NCTC12858_01170
Subsystem: S-methyl-5'-thioadenosine degradation III

1. RXN-9458.ce
   2 Fe2+ [extracellular] ⇌ 2 Fe2+ [cytosol]
Subsystem: iron reduction and absorption

1. L-Aspartate-4-Semialdehyde Hydro-Lyase (Adding Pyruvate And Cyclizing), EC 4.2.1.52
   Pyruvate + L-Aspartate4-semialdehyde → Dihydrodipicolinate + 2 H2O + H+  (cytosol)
Subsystem: L-lysine biosynthesis I

1. rxn40789_c, EC 1.2.1.85
   H2O + NAD + 2-Hydroxymuconic semialdehyde ⇌ (2Z,4E)-2-hydroxyhexa-2,4-dienedioate + NADH + 2 H+  (cytosol)
Subsystem: toluene degradation IV (aerobic) (via catechol)

1. Farnesyl Diphosphate:Isopentenyl Diphosphate Farnesyl Cistransferase, EC 2.5.1.-
   Isopentenyldiphosphate + Farnesyldiphosphate → trans,trans,cis-Geranylgeranyl diphosphate + PPi + H+  (cytosol)
Subsystem: rubber biosynthesis

1. R09996
   2 NO ⇌ O2 + N2  (cytosol)
Subsystem: nitrite-dependent anaerobic methane oxidation

1. L-Alpha-Aminoadipate Delta-Semialdehyde:Nad+ Oxidoreductase, EC 1.2.1.31
   Allysine + H2O + NAD(P)+ ⇌ L-2-Aminoadipate + 2 H+ + NADH-P-OR-NOP  (cytosol)
Subsystem: L-lysine degradation XI (mammalian)

1. Nitrite reductase (NAD(P)H), EC 1.7.1.4
   Nitrite + 4 H+ + 3 NADH-P-OR-NOP ⇌ 2 H2O + NH3 + 3 NAD(P)+  (cytosol)
Subsystem: nitrate reduction V (assimilatory)

1. RXN-8926
   Isobutyryl-CoA + 3 H2O + H+ + 2 Malonyl-acyl-carrierprotein- ⇌ (E)-8-methyl-6-nonenoate + 4 O2 + CoA + 2 ACP  (cytosol)
2. rxn41088_c
   9 NADPH + 8 H+ + Isobutyryl-CoA + 2 Malonyl-acyl-carrierprotein- ⇌ 5 H2O + 9 NADP + CoA + 2 ACP + (E)-8-methyl-6-nonenoate  (cytosol)
Subsystem: capsaicin biosynthesis

1. rxn44063_c
   2-Oxoadipate + NAD ⇌ (3E)-2-oxohex-3-enedioate + NADH + H+  (cytosol)
Subsystem: 2-amino-3-carboxymuconate semialdehyde degradation to glutaryl-CoA

1. L-Lysine:NAD+ 6-oxidoreductase (deaminating), EC 1.4.1.18
   H2O + NAD + L-Lysine ⇌ Allysine + NADH + NH3 + H+  (cytosol)
Subsystem: Tropane, piperidine and pyridine alkaloid biosynthesis

1. 4-Methyl-2-Oxopentanoate:Nad+ Oxidoreductase (Coa-Mehtylpropanoylating), EC 1.2.1.25
   NAD + CoA + 4MOP ⇌ Isovaleryl-CoA + NADH + CO2  (cytosol)
Subsystem: L-leucine degradation I

1. Reduced Flavodoxin:Dinitrogen Oxidoreductase (Atp-Hydrolysing), EC 1.19.6.1
   6 Reduced-flavodoxins + H2O + ATP + 7 H+ + N2 ⇌ 6 Oxidized-flavodoxins + ADP + Phosphate + 2 NH3  (cytosol)
Subsystem: nitrogen fixation II (flavodoxin)

1. benzene-1,4-diol synthase, EC 3.5.4.-
   H2O + H+ + p-Aminophenol ⇌ Quinol + NH3  (cytosol)
Subsystem: 4-aminophenol degradation

1. rxn41427_c, EC 2.8.1.m
   3 H+ + H2S + L-Aspartate4-semialdehyde + 2 Reduced-ferredoxins ⇌ H2O + Homocysteine + 2 Oxidized-ferredoxins  (cytosol)
Subsystem: L-methionine biosynthesis IV (archaea)

1. Udp-N-Acetyl-D-Mannosamine:N-Acetyl-Beta-D-Glucosaminyldiphosphoundecaprenol Beta-1,4-N-Acetylmannosaminyltransferase, EC 2.4.1.187
   Undecaprenyl diphospho N-acetyl-glucosamine + UDP-N-acetyl-D-mannosamine ⇌ N-Acetyl-beta-D-mannosaminyl-1,4-N-acetyl-D- glucosaminyldiphosphoundecaprenol + UDP  (cytosol)
Subsystem: poly(ribitol phosphate) wall teichoic acid biosynthesis I (B. subtilis)

1. phosphomevalonate decarboxylase
   H+ + 5-phosphomevalonate → H2O + CO2 + Isopentenyl phosphate  (cytosol)
Subsystem: mevalonate pathway II (archaea)

1. nitrate transport in via nitrite antiport
   Nitrite [extracellular] + Nitrate [extracellular] ⇌ Nitrite [cytosol] + Nitrate [cytosol]
Subsystem: nitrate reduction I (denitrification)

1. RXN-13120
   (2Z,4E)-2-hydroxyhexa-2,4-dienedioate ⇌ (3E)-2-oxohex-3-enedioate  (cytosol)
Subsystem: orthanilate degradation

1. aryl-ester hydrolase, EC 3.1.1.-, 3.1.1.2
   H2O + 4-Hydroxyphenylacetate ⇌ Acetate + Quinol  (cytosol)
Subsystem: Bisphenol degradation

1. bifurcating [FeFe] hydrogenase, EC 1.12.1.4
   NAD + 2 H2 + 2 Oxidized-ferredoxins ⇌ NADH + 3 H+ + 2 Reduced-ferredoxins  (cytosol)
Subsystem: hydrogen production I